One subsystem of MGYG000317366.gff (ParkinsonLab/ChickenGIT_modeling), a genome-scale metabolic model of an organism or community that the file does not name: 8 reactions and 2 genes.

1. UDPglucose 4-epimerase, EC 5.1.3.2
   UDP-glucose ⇌ UDP-galactose  (cytosol)
   Genes: MGYG000317366_2_70459_71448

2. UDP-N-acetyl-D-glucosamine 4-epimerase, EC 5.1.3.2
   UDP-N-acetylglucosamine ⇌ UDP-N-acetyl-D-galactosamine  (cytosol)
   Genes: MGYG000317366_2_70459_71448

3. alpha-D-Glucose 1-phosphate 1,6-phosphomutase, EC 5.4.2.2, 2.7.5.1
   Glucose-1-phosphate ⇌ D-glucose-6-phosphate  (cytosol)
   Genes: MGYG000317366_33_1743_217

4. D-Ribose 1,5-phosphomutase, EC 5.4.2.2, 2.7.5.1
   Ribose 1-phosphate ⇌ ribose-5-phosphate  (cytosol)
   Genes: MGYG000317366_33_1743_217

5. dTDPglucose 4-epimerase, EC 5.1.3.2
   dTDPglucose ⇌ dTDP-galactose  (cytosol)
   Genes: MGYG000317366_2_70459_71448

6. alpha-D-Hexose 1-phosphate 1,6-phosphomutase, EC 5.4.2.2, 2.7.5.1
   alpha-D-Hexose 1-phosphate ⇌ alpha-D-Hexose 6-phosphate  (cytosol)
   Genes: MGYG000317366_33_1743_217

7. alpha-D-glucose 1,6-phosphomutase, EC 5.4.2.2, 2.7.5.1
   Glucose-1-phosphate ⇌ beta-D-Glucose 6-phosphate  (cytosol)
   Genes: MGYG000317366_33_1743_217

8. D-Ribose 1,5-phosphomutase, EC 5.4.2.2, 2.7.5.1
   Ribose 1-phosphate ⇌ alpha-D-Ribose 5-phosphate  (cytosol)
   Genes: MGYG000317366_33_1743_217

Subsystem: D-galactose degradation I (Leloir pathway)